D-Glutamine and D-glutamate metabolism in Streptococcus macedonicus
Subsystem of 59310.0 (lanl/friendlyNets), a genome-scale metabolic model of Streptococcus macedonicus. It holds 3 reactions and 3 genes.
The model file names no subsystems; reactions are grouped by the subsystem or pathway that their identifiers have in BiGG, VMH, KEGG or MetaCyc, so a group may be only a fragment of its pathway.

- UDP-MurNAc + ATP + L-Alanine → UDP-N-acetylmuramoyl-L-alanine + ADP + Phosphate + H+ in the cytosol. UDP-N-acetylmuramate:L-alanine ligase (ADP-forming) (EC 6.3.2.8), encoded by murC.
- D-Glutamate + ATP + UDP-N-acetylmuramoyl-L-alanine → ADP + Phosphate + H+ + UDP-N-acetylmuramoyl-L-alanyl-D-glutamate in the cytosol. UDP-N-acetylmuramoyl-L-alanine:D-glutamate ligase(ADP-forming) (EC 6.3.2.9), encoded by murD.
- L-Glutamate ⇌ D-Glutamate in the cytosol. glutamate racemase (EC 5.1.1.3), encoded by racE.

Genes: murC, murD, racE